One subsystem of AGORA2 Staphylococcus aureus M0494, a genome-scale metabolic model of Staphylococcus aureus M0494, version 2.01: 7 reactions and 9 genes.

1. Formate Dehydrogenase, EC 1.2.1.2
   Formate + NAD+ -> CO2 + NADH  (cytosol)
   Genes: U1C_RS12665 or U1C_RS15305 or U1C_RS12525

2. Glycoaldehyde:CO2 ligase, EC 4.1.1.40
   CO2 + glycolaldehyde -> H+ + 3-hydroxypyruvate  (cytosol)

3. glu-L[c]:ferredoxin oxidoreductase (transaminating), EC 1.4.7.1
   Oxidized ferredoxin + 2 L-glutamate <-> 2-Oxoglutarate + Reduced ferredoxin + L-glutamine  (cytosol)
   Genes: U1C_RS13405

4. Glyoxylate Oxidase
   glyoxylate + H2O + NAD+ -> 2 H+ + NADH + oxalate(2-)  (cytosol)
   Genes: U1C_RS11785 or U1C_RS10895

5. Glycolate dehydrogenase (NAD), EC 1.1.1.26
   glyoxylate + H+ + NADH -> glycolate + NAD+  (cytosol)
   Genes: (U1C_RS12640 or U1C_RS05545) and (U1C_RS05545 or U1C_RS12640)

6. Glycolate Dehydrogenase (NADP), EC 1.1.1.79
   glyoxylate + H+ + NADPH -> glycolate + NADP+  (cytosol)
   Genes: (U1C_RS12640 or U1C_RS05545) and (U1C_RS05545 or U1C_RS12640)

7. Phosphoglycolate Phosphatase, EC 3.1.3.18
   2-phosphonatoglycolate(3-) + H2O -> glycolate + phosphate  (cytosol)
   Genes: U1C_RS12720

Genes: U1C_RS12665, U1C_RS15305, U1C_RS12525, U1C_RS13405, U1C_RS11785, U1C_RS10895, U1C_RS12640, U1C_RS05545, U1C_RS12720

Subsystem: Glyoxylate and dicarboxylate metabolism